AGORA2 Escherichia coli KTE167: Others
Organism: Escherichia coli KTE167
6 reactions and 8 genes.

1. Carnityl-CoA dehydratse, EC 4.2.1.149
   L-Carnitinyl-CoA ⇌ crotonobetainyl-CoA + Water  (cytosol)
   Genes: WKM_RS00775 or WP_000004399.1

2. 2,3-dihydroxybenzoate adenylate synthase, EC 2.7.7.58
   2,3-Dihydroxybenzoate + ATP + proton → (2,3-Dihydroxybenzoyl)adenylate + Diphosphate  (cytosol)
   Genes: WKM_RS21690

3. Protein arginine iminohydrolase
   L-Arginyl-Protein + Water + proton ⇌ Ammonium + Protein L-citrulline  (cytosol)
   Genes: WKM_RS21970

4. NADPH protein-disulfide oxidoreductase
   Nicotinamide adenine dinucleotide phosphate + Protein dithiol ⇌ proton + Nicotinamide adenine dinucleotide phosphate - reduced + Protein disulfide  (cytosol)
   Genes: WKM_RS02775

5. triphosphoribosyl-dephospho-CoA synthase
   ATP + Dephospho-CoA + proton ⇌ Adenine + 2-(5-triphosphoribosyl)-3-dephospho-CoA  (cytosol)
   Genes: WP_001295473.1 or WKM_RS11530

6. Peptide-methionine thioredoxin-disulfide S-oxidoreductase
   Water + Peptide-L-methionine + Oxidized thioredoxin ⇌ Peptide-L-methionine (R)-S-oxide + Reduced thioredoxin  (cytosol)
   Genes: WKM_RS15715

Genes: WKM_RS00775, WP_000004399.1, WKM_RS21690, WKM_RS21970, WKM_RS02775, WP_001295473.1, WKM_RS11530, WKM_RS15715